One subsystem of AGORA2 Escherichia coli P0299438 8, a genome-scale metabolic model of Escherichia coli P0299438 8, version 2.01: 13 reactions and 12 genes.

reaction | equation | compartment | EC | gene rule | PMID
adenylsuccinate lyase | N6-(1,2-Dicarboxyethyl)-AMP <=> AMP + Fumarate | cytosol | 4.3.2.2 | ECP02994388_RS07685 | -
adenylosuccinate lyase | (S)-2-[5-Amino-1-(5-phospho-D-ribosyl)imidazole-4-carboxamido]succinate <=> 5-Amino-1-(5-Phospho-D-ribosyl)imidazole-4-carboxamide + Fumarate | cytosol | 4.3.2.2 | ECP02994388_RS07685 | -
Phosphoribosylaminoimidazolecarboxamide Formyltransferase | 10-Formyltetrahydrofolate + 5-Amino-1-(5-Phospho-D-ribosyl)imidazole-4-carboxamide <=> 5-Formamido-1-(5-phospho-D-ribosyl)imidazole-4-carboxamide + 5,6,7,8-Tetrahydrofolate | cytosol | 2.1.2.3 | 1116043.3.4703_12.peg | -
IMP Cyclohydrolase | H2O + IMP <=> 5-Formamido-1-(5-phospho-D-ribosyl)imidazole-4-carboxamide | cytosol | 2.1.2.3, 3.5.4.10 | 1116043.3.4703_12.peg | -
Glutamine Phosphoribosyldiphosphate Amidotransferase | L-glutamine + H2O + 5-Phospho-alpha-D-ribose 1-diphosphate => L-glutamate + Diphosphate + 5-Phospho-beta-D-ribosylamine | cytosol | 2.4.2.14 | 1116043.3.2768.peg | -
phosphoribosylglycinamide synthetase | ATP + Glycine + 5-Phospho-beta-D-ribosylamine => ADP + N1-(5-Phospho-D-ribosyl)glycinamide + H+ + phosphate | cytosol | 6.3.4.13 | 1116043.3.4702.peg | -
phosphoribosylglycinamide formyltransferase, irreversible | 10-Formyltetrahydrofolate + N1-(5-Phospho-D-ribosyl)glycinamide => N2-Formyl-N1-(5-phospho-D-ribosyl)glycinamide + H+ + 5,6,7,8-Tetrahydrofolate | cytosol | 2.1.2.2 | 1116043.3.2238_4.peg or 1116043.3.2936_3.peg | -
Phosphoribosylformylglycinamidine Synthase | ATP + N2-Formyl-N1-(5-phospho-D-ribosyl)glycinamide + L-glutamine + H2O => ADP + 2-(Formamido)-N1-(5-phospho-D-ribosyl)acetamidine + L-glutamate + H+ + phosphate | cytosol | 6.3.5.3 | 1116043.3.2996_5_6.peg or 1116043.3.2996_5_6.peg | -
phosphoribosylaminoimidazole synthase | ATP + 2-(Formamido)-N1-(5-phospho-D-ribosyl)acetamidine => ADP + 5-amino-1-(5-phospho-D-ribosyl)imidazole + 2 H+ + phosphate | cytosol | 6.3.3.1 | 1116043.3.2935_8.peg | -
Phosphoribosylaminoimidazole carboxylase | 5-amino-1-(5-phospho-D-ribosyl)imidazole + ATP + Bicarbonate => 5-amino-1-(5-phospho-D-ribosyl)imidazole-4-carboxylate + ADP + H+ + phosphate | cytosol | 4.1.1.21 | 1116043.3.752_9.peg | -
phosphoribosylaminoimidazolesuccinocarboxamide synthase | 5-amino-1-(5-phospho-D-ribosyl)imidazole-4-carboxylate + L-aspartate + ATP => (S)-2-[5-Amino-1-(5-phospho-D-ribosyl)imidazole-4-carboxamido]succinate + ADP + H+ + phosphate | cytosol | 6.3.2.6 | 1116043.3.2907_10.peg | -
GAR transformylase-T | ATP + Formate + N1-(5-Phospho-D-ribosyl)glycinamide => ADP + N2-Formyl-N1-(5-phospho-D-ribosyl)glycinamide + H+ + phosphate | cytosol | 2.1.2.- | ECP02994388_RS11655 | -
Insosine Kinase | ATP + Inosine => ADP + H+ + IMP | cytosol | 2.7.1.73 | ECP02994388_RS03720 | -

Subsystem: Purine synthesis